A KEGG organism pathway
Organism: Helicobacter pylori India7 (Prokaryotes > Bacteria > Campylobacterota > Helicobacter)
Genes are placed on KEGG's reference pathway by orthology. The organism may not use every step.

[Reactions]
- O-Phospho-4-hydroxy-L-threonine => 2-Amino-3-oxo-4-phosphonooxybutyrate. O-Phospho-4-hydroxy-L-threonine + NAD+ <=> 2-Amino-3-oxo-4-phosphonooxybutyrate + NADH + H+ (R05681, EC 1.1.1.262). Catalysed by 4-hydroxythreonine-4-phosphate dehydrogenase: pdxA (HPIN_08385).
- 2-Amino-3-oxo-4-phosphonooxybutyrate => 3-Amino-2-oxopropyl phosphate. 2-Amino-3-oxo-4-phosphonooxybutyrate <=> 3-Amino-2-oxopropyl phosphate + CO2 (R07406, EC 1.1.1.262). Catalysed by 4-hydroxythreonine-4-phosphate dehydrogenase: pdxA.
- 3-Amino-2-oxopropyl phosphate => Pyridoxine phosphate. 3-Amino-2-oxopropyl phosphate + 1-Deoxy-D-xylulose 5-phosphate <=> Pyridoxine phosphate + Orthophosphate + 2 H2O (R05838, EC 2.6.99.2). Catalysed by pyridoxine 5-phosphate synthase: HPIN_08380.
- O-Phospho-4-hydroxy-L-threonine => 4-Hydroxy-L-threonine. O-Phospho-4-hydroxy-L-threonine + H2O <=> 4-Hydroxy-L-threonine + Orthophosphate (R05086, EC 4.2.3.1). Catalysed by threonine synthase: HPIN_00470.

[Compounds on the reference map, across all species]
Pyridoxal phosphate; L-Glutamine; D-Ribose 5-phosphate; D-Glyceraldehyde 3-phosphate; Succinate semialdehyde; Pyridoxal; Glycolaldehyde; D-Erythrose 4-phosphate; Pyridoxine; Pyridoxamine; Pyridoxine phosphate; Pyridoxamine phosphate; 4-Pyridoxate; 4-Pyridoxolactone; 2-(Acetamidomethylene)succinate; 3-Hydroxy-2-methylpyridine-5-carboxylate; 4-Phospho-D-erythronate; 2-(Hydroxymethyl)-4-oxobutanoate; 3-Hydroxy-2-methylpyridine-4,5-dicarboxylate; 2-(Hydroxymethyl)-3-(acetamidomethylene)succinate; 3-Hydroxy-4-hydroxymethyl-2-methylpyridine-5-carboxylate; 2-Methyl-3-hydroxy-5-formylpyridine-4-carboxylate; Isopyridoxal; 5-Pyridoxolactone; 2-Oxo-3-hydroxy-4-phosphobutanoate; O-Phospho-4-hydroxy-L-threonine; 4-Hydroxy-L-threonine; 2-Amino-3-oxo-4-phosphonooxybutyrate; 3-Amino-2-oxopropyl phosphate

This pathway is Vitamin B6 metabolism - Helicobacter pylori India7.
KEGG pathway hpn00750
Class: Metabolism > Metabolism of cofactors and vitamins

[Related pathways]
- Glycolysis / Gluconeogenesis; Pentose phosphate pathway; Glyoxylate and dicarboxylate metabolism; Butanoate metabolism; Thiamine metabolism
